Nucleotide Salvage Pathway in an organism or community that the file does not name
Subsystem of SRR9274882.asm1 (Gibbons-Lab/2021_microbiome_course_data), a genome-scale metabolic model of an organism or community that the file does not name. It holds 93 reactions and 41 genes.
The model file names no subsystems; reactions are grouped by the subsystem or pathway that their identifiers have in BiGG, VMH, KEGG or MetaCyc, so a group may be only a fragment of its pathway.

- 3 UMP + H2O => Phosphate + Uridine in the periplasm. 3'-nucleotidase (UMP) (periplasm) (EC 3.1.3.6), encoded by k141_85_26.
- 3 CMP + H2O => Cytidine + Phosphate in the periplasm. 3'-nucleotidase (CMP) (periplasm) (EC 3.1.3.6), encoded by k141_85_26.
- 3 AMP + H2O => Adenosine + Phosphate in the periplasm. 3'-nucleotidase (AMP) (periplasm) (EC 3.1.3.6), encoded by k141_85_26.
- Guanosine 3 phosphate + H2O => Guanosine + Phosphate in the periplasm. 3'-nucleotidase (GMP) (periplasm) (EC 3.1.3.6), encoded by k141_85_26.
- AMP + ATP <=> 2 ADP in the cytosol. Adenylate kinase (EC 2.7.4.3), encoded by k141_93_193.
- AMP + GTP <=> ADP + GDP in the cytosol. Adentylate kinase (GTP) (EC 2.7.4.10, 2.7.4.4), encoded by k141_104_17 or k141_93_193.
- ATP => CAMP + Diphosphate in the cytosol. Adenylate cyclase (EC 4.6.1.1), encoded by k141_44_149.
- CAMP + H2O => AMP + H+ in the cytosol. 3',5'-cyclic-nucleotide phosphodiesterase (EC 3.1.4.17, 3.1.4.53), no gene assigned.
- Adenosine + ATP => ADP + AMP + H+ in the cytosol. Adenosine kinase (EC 2.7.1.20, 2.7.1.74), encoded by k141_93_193.
- ADPribose + H2O => AMP + 2 H+ + Alpha-D-Ribose 5-phosphate in the cytosol. ADPribose diphosphatase (EC 3.6.1.13), encoded by k141_42_188.
- Adenine + 5-Phospho-alpha-D-ribose 1-diphosphate => AMP + Diphosphate in the cytosol. Adenine phosphoribosyltransferase (EC 2.4.2.7, 2.4.2.8), encoded by k141_104_152 or k141_42_5.
- 2 ATP + H+ => P1,P4-Bis(5'-adenosyl) tetraphosphate + Diphosphate in the cytosol. Ap4A synthetase (EC 2.7.7), encoded by k141_93_227.
- P1,P4-Bis(5'-adenosyl) tetraphosphate + H2O => 2 ADP + 2 H+ in the cytosol. Ap4A hydrolase (EC 3.6.1.41), no gene assigned.
- ATP + H2O + H+ => ITP + Ammonium in the cytosol. ATP amine hydrolysis (spontaneous) (EC 3.5.4.17, 3.5.4.18), spontaneous (no gene).
- AMP + ITP <=> ADP + IDP in the cytosol. Adentylate kinase (ITP), encoded by k141_93_193.
- H2O + ITP => H+ + IMP + Diphosphate in the cytosol. Nucleoside triphosphate pyrophosphorylase (itp) (EC 3.6.1.-, 3.6.1.8, 3.6.1.9), encoded by k141_93_81.
- ATP + CMP <=> ADP + CDP in the cytosol. Cytidylate kinase (CMP) (EC 2.7.4.14, 2.7.4.25), encoded by k141_83_3.
- ATP + CDP <=> ADP + CTP in the cytosol. Nucleoside-diphosphate kinase (ATP:CDP) (EC 2.7.4.6), encoded by k141_93_193.
- CTP + H2O => CDP + H+ + Phosphate in the cytosol. Nucleoside-triphosphatase (CTP) (EC 3.6.1.15, 3.6.1.5), encoded by k141_93_80.
- CDP + H+ + Phosphoenolpyruvate => CTP + Pyruvate in the cytosol. Pyruvate kinase(4) (EC 2.7.1.40), encoded by k141_42_192.
- CTP + H2O => CMP + H+ + Diphosphate in the cytosol. Nucleoside triphosphate pyrophosphorylase (ctp) (EC 3.6.1.65, 3.6.1.8, 3.6.1.9), encoded by k141_97_8.
- CTP + Reduced thioredoxin => DCTP + H2O + Oxidized thioredoxin in the cytosol. Ribonucleoside triphosphate reductase  CTP (EC 1.17.4.2), encoded by k141_64_16 or k141_97_21 or (k141_97_21 and k141_97_22).
- DCTP + H2O + H+ => DUTP + Ammonium in the cytosol. DCTP deaminase (EC 3.5.4.13), encoded by k141_101_42 or k141_104_142.
- DUTP + H2O => DUMP + H+ + Diphosphate in the cytosol. DUTP diphosphatase (EC 3.6.1.-, 3.6.1.23, 3.6.1.9), encoded by k141_44_115 or k141_44_200 or k141_93_81.
- DUMP + H2O => Deoxyuridine + Phosphate in the cytosol. 5'-nucleotidase (dUMP) (EC 3.1.3.5, 3.1.3.89), encoded by k141_104_12.
- ATP + Deoxyuridine => ADP + DUMP + H+ in the cytosol. Deoxyuridine kinase (ATP:Deoxyuridine) (EC 2.7.1.145, 2.7.1.21), no gene assigned.
- DUMP + 5,10-Methylenetetrahydrofolate => 7,8-Dihydrofolate + DTMP in the cytosol. Thymidylate synthase (EC 2.1.1.45), encoded by k141_104_162.
- ATP + DTMP <=> ADP + DTDP in the cytosol. DTMP kinase (EC 2.7.4.12, 2.7.4.13, 2.7.4.9), encoded by k141_93_12.
- ATP + DTDP <=> ADP + DTTP in the cytosol. Nucleoside-diphosphate kinase (ATP:dTDP) (EC 2.7.4.6), encoded by k141_93_193.
- DTTP + H2O => DTMP + H+ + Diphosphate in the cytosol. Nucleoside triphosphate pyrophosphorylase (dttp) (EC 3.6.1.19, 3.6.1.9), encoded by k141_44_200.
- DTMP + H2O => Phosphate + Thymidine in the cytosol. 5'-nucleotidase (dTMP) (EC 3.1.3.35, 3.1.3.5, 3.1.3.89), encoded by k141_104_12.
- ATP + Thymidine => ADP + DTMP + H+ in the cytosol. Thymidine kinase (ATP:thymidine) (EC 2.7.1.145, 2.7.1.21), encoded by k141_93_12.
- Phosphate + Thymidine <=> 2-Deoxy-D-ribose 1-phosphate + Thymine in the cytosol. Thymidine phosphorylase (EC 2.4.2.2, 2.4.2.4), no gene assigned.
- Deoxyinosine + Phosphate <=> 2-Deoxy-D-ribose 1-phosphate + Hypoxanthine in the cytosol. Purine-nucleoside phosphorylase (Deoxyinosine) (EC 2.4.2.1, 2.4.2.4), no gene assigned.
- Hypoxanthine + 5-Phospho-alpha-D-ribose 1-diphosphate => IMP + Diphosphate in the cytosol. Hypoxanthine phosphoribosyltransferase (Hypoxanthine) (EC 2.4.2.8), encoded by k141_104_152.
- Inosine + Phosphate <=> Hypoxanthine + Alpha-D-Ribose 1-phosphate in the cytosol. Purine-nucleoside phosphorylase (Inosine) (EC 2.4.2.1, 2.4.2.15), no gene assigned.
- DTDP + H+ + Phosphoenolpyruvate => DTTP + Pyruvate in the cytosol. RE2954, encoded by k141_42_192.
- ATP + DUMP <=> ADP + DUDP in the cytosol. Uridylate kinase (dUMP) (EC 2.7.4.13, 2.7.4.4, 2.7.4.9), encoded by k141_42_29 or k141_83_3 or k141_93_12.
- ATP + DUDP <=> ADP + DUTP in the cytosol. Nucleoside-diphosphate kinase (ATP:dUDP) (EC 2.7.4.6), encoded by k141_93_193.
- ATP + DCDP <=> ADP + DCTP in the cytosol. Nucleoside-diphosphate kinase (ATP:dCDP) (EC 2.7.4.6), encoded by k141_93_193.
- DCTP + H2O => DCMP + H+ + Diphosphate in the cytosol. Nucleoside triphosphate pyrophosphorylase (dctp) (EC 3.6.1.12, 3.6.1.65, 3.6.1.9), encoded by k141_44_200 or k141_97_8.
- ATP + DCMP <=> ADP + DCDP in the cytosol. Cytidylate kinase (dCMP) (EC 2.7.4.13, 2.7.4.14, 2.7.4.25), encoded by k141_83_3.
- CTP + Flavodoxin (reduced) - obsolete => DCTP + Flavodoxin (oxidized) - obsolete + H2O in the cytosol. Ribonucleoside-triphosphate reductase (CTP) (flavodoxin), encoded by k141_97_21 or (k141_97_21 and k141_97_22).
- CDP + Reduced thioredoxin => DCDP + H2O + Oxidized thioredoxin in the cytosol. Ribonucleoside-diphosphate reductase (CDP) (EC 1.17.4.1), encoded by k141_64_16.
- ATP + DAMP <=> ADP + DADP in the cytosol. Deoxyadenylate kinase (EC 2.7.4.11, 2.7.4.13, 2.7.4.3), encoded by k141_93_193.
- ATP + DADP <=> ADP + DATP in the cytosol. Nucleoside-diphosphate kinase (ATP:dADP) (EC 2.7.4.6), encoded by k141_93_193.
- DATP + H2O + H+ => DITP(4-) + Ammonium in the cytosol. DATP amine hydrolysis (spontaneous), spontaneous (no gene).
- DITP(4-) + H2O => DIMP C10H12N4O7P + H+ + Diphosphate in the cytosol. Nucleoside triphosphate pyrophosphorylase (ditp) (EC 3.6.1.-, 3.6.1.66), encoded by k141_93_81.
- DIMP C10H12N4O7P + H2O => Deoxyinosine + Phosphate in the cytosol. 5'-nucleotidase (dIMP), no gene assigned.
- Deoxycytidine + H2O + H+ => Deoxyuridine + Ammonium in the cytosol. Deoxycytidine deaminase (EC 3.5.4.5), encoded by k141_104_142.
- 2 GTP => Cyclic diguanosine monophosphate + 2 Diphosphate in the cytosol. Diguanylate cyclase, encoded by k141_20_6 or k141_84_84 or k141_84_90 or k141_93_128.
- 5,6-dihydrouracil + NAD+ <=> H+ + NADH + Uracil in the cytosol. Dihydrouracil dehydrogenase (NAD) (EC 1.3.1.1), encoded by k141_40_66.
- 5-Phospho-alpha-D-ribose 1-diphosphate + Uracil => Diphosphate + UMP in the cytosol. Uracil phosphoribosyltransferase (EC 2.4.2.9), encoded by k141_40_141.
- H2O + UMP => Phosphate + Uridine in the cytosol. 5'-nucleotidase (UMP) (EC 3.1.3.5), encoded by k141_104_12.
- ATP + UMP <=> ADP + UDP in the cytosol. UMP kinase (EC 2.7.4.14, 2.7.4.22, 2.7.4.4), encoded by k141_42_29 or k141_83_3 or (k141_42_29 and k141_83_3).
- GTP + 2 H2O => GMP + 2 H+ + 2 Phosphate in the cytosol. GTP diphosphohydrolase (EC 3.6.1.5), encoded by k141_44_114.
- ATP + GMP <=> ADP + GDP in the cytosol. Guanylate kinase (GMP:ATP) (EC 2.7.4.8), encoded by k141_104_17.
- GTP + H2O + H+ => Ammonium + XTP in the cytosol. GTP amine hydrolysis (spontaneous), spontaneous (no gene).
- H2O + XTP => H+ + Diphosphate + Xanthosine 5'-phosphate in the cytosol. Nucleoside triphosphate pyrophosphorylase (xtp) (EC 3.6.1.-, 3.6.1.66), encoded by k141_93_81.
- GTP => 3',5'-Cyclic GMP + Diphosphate in the cytosol. Guanylate cyclase (EC 4.6.1.1, 4.6.1.2), encoded by k141_20_6 or k141_84_90.
- 3',5'-Cyclic GMP + H2O => GMP + H+ in the cytosol. 3',5'-cyclic-nucleotide phosphodiesterase (EC 3.1.4.17, 3.1.4.35), encoded by k141_20_6.
- Guanine + H2O + H+ => Ammonium + Xanthine in the cytosol. Guanine deaminase (EC 3.5.4.3), encoded by k141_101_46.
- 5-Phospho-alpha-D-ribose 1-diphosphate + Xanthine => Diphosphate + Xanthosine 5'-phosphate in the cytosol. Xanthine phosphoribosyltransferase (EC 2.4.2.22, 2.4.2.8), encoded by k141_104_152 or k141_42_123.
- Guanine + 5-Phospho-alpha-D-ribose 1-diphosphate => GMP + Diphosphate in the cytosol. Guanine phosphoribosyltransferase (EC 2.4.2.22, 2.4.2.7, 2.4.2.8), encoded by k141_104_152 or k141_42_5.
- H2O + Inosine => Hypoxanthine + D-Ribose in the cytosol. Inosine hydrolase (EC 3.2.2.1, 3.2.2.2, 3.2.2.8), encoded by k141_44_301 or k141_56_20.
- 5-Phosphoguanylyl(3->5)guanosine + H2O => 2 GMP + H+ in the cytosol. Linear diguanylate phosphodiesterase, encoded by k141_20_6.
- ATP + GDP <=> ADP + GTP in the cytosol. Nucleoside-diphosphate kinase (ATP:GDP) (EC 2.7.4.6), encoded by k141_93_193.
- ATP + UDP <=> ADP + UTP in the cytosol. Nucleoside-diphosphate kinase (ATP:UDP) (EC 2.7.4.6), encoded by k141_93_193.
- H2O + UTP => H+ + Diphosphate + UMP in the cytosol. Nucleoside triphosphate pyrophosphorylase (utp) (EC 3.6.1.8, 3.6.1.9), encoded by k141_93_81.
- Reduced thioredoxin + UTP => DUTP + H2O + Oxidized thioredoxin in the cytosol. Ribonucleoside triphosphate reductase  UTP (EC 1.17.4.2), encoded by k141_64_16 or k141_97_21 or (k141_97_21 and k141_97_22).
- Flavodoxin (reduced) - obsolete + UTP => DUTP + Flavodoxin (oxidized) - obsolete + H2O in the cytosol. Ribonucleoside-triphosphate reductase (UTP) (flavodoxin), encoded by k141_97_21 or (k141_97_21 and k141_97_22).
- ATP + H+ + Nicotinate D-ribonucleotide <=> Deamino-NAD+ + Diphosphate in the cytosol. Nicotinate-nucleotide adenylyltransferase (EC 2.7.7.1, 2.7.7.18), encoded by k141_102_52.
- H2O + UMP => Phosphate + Uridine in the periplasm. 5'-nucleotidase (UMP) (EC 3.1.3.5), encoded by k141_85_26.
- CMP + H2O => Cytidine + Phosphate in the periplasm. 5'-nucleotidase (CMP) (EC 3.1.3.5, 3.1.3.91), encoded by k141_85_26.
- AMP + H2O => Adenosine + Phosphate in the periplasm. 5'-nucleotidase (AMP) (EC 3.1.3.5), encoded by k141_85_26.
- GMP + H2O => Guanosine + Phosphate in the periplasm. 5'-nucleotidase (GMP) (EC 3.1.3.5), encoded by k141_85_26.
- GTP + H2O => GDP + H+ + Phosphate in the cytosol. Nucleoside-triphosphatase (GTP) (EC 3.6.1.15, 3.6.1.5, 3.6.5.1, 3.6.5.2, 3.6.5.3, 3.6.5.4, 3.6.5.5, 3.6.5.6), encoded by k141_104_24 or k141_44_227 or k141_93_205 or (k141_104_23 and k141_104_24).
- GTP + H2O => GMP + H+ + Diphosphate in the cytosol. Nucleoside triphosphate pyrophosphorylase (gtp) (EC 3.6.1.-, 3.6.1.8, 3.6.1.9), encoded by k141_93_81 or k141_97_8.
- GTP + H2O => Guanosine + Inorganic triphosphate in the cytosol. Nucleoside triphosphate tripolyhydrolase, encoded by k141_104_62.
- H+ + Phosphoenolpyruvate + UDP => Pyruvate + UTP in the cytosol. Pyruvate kinase(2) (EC 2.7.1.40), encoded by k141_42_192.
- GDP + H+ + Phosphoenolpyruvate => GTP + Pyruvate in the cytosol. Pyruvate kinase(3) (EC 2.7.1.40), encoded by k141_42_192.
- ADP + Reduced thioredoxin => DADP + H2O + Oxidized thioredoxin in the cytosol. Ribonucleoside-diphosphate reductase (ADP) (EC 1.17.4.1), encoded by k141_64_16.
- GDP + Reduced thioredoxin => DGDP + H2O + Oxidized thioredoxin in the cytosol. Ribonucleoside-diphosphate reductase (GDP) (EC 1.17.4.1), encoded by k141_64_16.
- ATP + DGMP <=> ADP + DGDP in the cytosol. Deoxyguanylate kinase (dGMP:ATP) (EC 2.7.4.12, 2.7.4.13, 2.7.4.8), encoded by k141_104_17.
- ATP + DGDP <=> ADP + DGTP in the cytosol. Nucleoside-diphosphate kinase (ATP:dGDP) (EC 2.7.4.6), encoded by k141_93_193.
- DGTP + H2O => DGMP + H+ + Diphosphate in the cytosol. Nucleoside triphosphate pyrophosphorylase (dgtp) (EC 3.6.1.-, 3.6.1.19, 3.6.1.9), encoded by k141_93_81 or k141_97_8.
- DGTP + H2O => Deoxyguanosine + Inorganic triphosphate in the cytosol. Nucleoside triphosphate tripolyhydrolase (EC 3.1.5.1), encoded by k141_104_62.
- Reduced thioredoxin + UDP => DUDP + H2O + Oxidized thioredoxin in the cytosol. Ribonucleoside-diphosphate reductase (UDP) (EC 1.17.4.1), encoded by k141_64_16.
- ATP + Reduced thioredoxin => DATP + H2O + Oxidized thioredoxin in the cytosol. Ribonucleoside triphosphate reductase  ATP (EC 1.17.4.2), encoded by k141_64_16 or k141_97_21 or (k141_97_21 and k141_97_22).
- ATP + Flavodoxin (reduced) - obsolete => DATP + Flavodoxin (oxidized) - obsolete + H2O in the cytosol. Ribonucleoside-triphosphate reductase (ATP) (flavodoxin), encoded by k141_97_21 or (k141_97_21 and k141_97_22).
- GTP + Reduced thioredoxin => DGTP + H2O + Oxidized thioredoxin in the cytosol. Ribonucleoside triphosphate reductase  GTP (EC 1.17.4.2), encoded by k141_64_16 or k141_97_21 or (k141_97_21 and k141_97_22).
- Flavodoxin (reduced) - obsolete + GTP => DGTP + Flavodoxin (oxidized) - obsolete + H2O in the cytosol. Ribonucleoside-triphosphate reductase (GTP) (flavodoxin), encoded by k141_97_21 or (k141_97_21 and k141_97_22).
- H2O + Xanthosine => D-Ribose + Xanthine in the cytosol. Xanthosine hydrolase (EC 3.2.2.1), encoded by k141_44_301.

Genes: k141_85_26, k141_93_193, k141_104_17, k141_44_149, k141_42_188, k141_104_152, k141_42_5, k141_93_227, k141_83_3, k141_101_42, k141_104_142, k141_20_6, k141_84_84, k141_84_90, k141_93_128, k141_93_12, k141_40_66, k141_44_115, k141_44_200, k141_93_81, k141_44_114, k141_101_46, k141_44_301, k141_56_20, k141_102_52, k141_104_12, k141_104_24, k141_44_227, k141_93_205, k141_104_23, k141_93_80, k141_97_8, k141_104_62, k141_42_192, k141_64_16, k141_97_21, k141_97_22, k141_104_162, k141_42_29, k141_40_141, k141_42_123